Glyoxylate and dicarboxylate metabolism in Lachnospira multipara LB2003
Subsystem of AGORA2 Lachnospira multipara LB2003, a genome-scale metabolic model of Lachnospira multipara LB2003, version 2.01. It holds 3 reactions and 5 genes.
Reactions are grouped by the subsystem they have in other AGORA2 strains.

1. lacaldehyde reductase (S-propane-1,2-diol forming) (LCARS), EC 1.1.1.77
   H+ + (S)-lactaldehyde + NADH ⇌ (S)-propane-1,2-diol + NAD+  (cytoplasm)
   Genes: T537_RS0107850

2. Phosphoglycolate Phosphatase (PGLYCP), EC 3.1.3.18
   2-phosphonatoglycolate(3-) + H2O → glycolate + phosphate  (cytoplasm)
   Genes: T537_RS0107855 or T537_RS0105385

3. L(+)-tartrate dehydratase (TARTD), EC 4.2.1.32
   L-tartrate → H2O + Oxaloacetate  (cytoplasm)
   Genes: T537_RS0104650 or T537_RS0104645